Cardiolipin Biosynthesis CL(18:0/18:1(9Z)/18:1(9Z)/20:1(11Z)) (SMP0099114, PW100137)

Organism: Drosophila melanogaster
Category: Metabolite Pathway / Metabolic

Summary
Cardiolipin (CL) is an important component of the inner mitochondrial membrane where it constitutes about 20% of the total lipid composition. It is essential for the optimal function of numerous enzymes that are involved in mitochondrial energy metabolism (Wikipedia). Cardiolipin biosynthesis occurs mainly in the mitochondria, but there also exists an alternative synthesis route for CDP-diacylglycerol that takes place in the endoplasmic reticulum. This second route may supplement this pathway. All membrane-localized enzymes are coloured dark green in the image. First, dihydroxyacetone phosphate (or glycerone phosphate) from glycolysis is used by the cytosolic enzyme glycerol-3-phosphate dehydrogenase [NAD(+)] to synthesize sn-glycerol 3-phosphate. Second, the mitochondrial outer membrane enzyme glycerol-3-phosphate acyltransferase esterifies an acyl-group to the sn-1 position of sn-glycerol 3-phosphate to form 1-acyl-sn-glycerol 3-phosphate (lysophosphatidic acid or LPA). Third, the enzyme 1-acyl-sn-glycerol-3-phosphate acyltransferase converts LPA into phosphatidic acid (PA or 1,2-diacyl-sn-glycerol 3-phosphate) by esterifying an acyl-group to the sn-2 position of the glycerol backbone. PA is then transferred to the inner mitochondrial membrane to continue cardiolipin synthesis. Fourth, magnesium-dependent phosphatidate cytidylyltransferase catalyzes the conversion of PA into CDP-diacylglycerol. Fifth, CDP-diacylglycerol--glycerol-3-phosphate 3-phosphatidyltransferase synthesizes phosphatidylglycerophosphate (PGP). Sixth, phosphatidylglycerophosphatase and protein-tyrosine phosphatase dephosphorylates PGP to form phosphatidylglycerol (PG). Last, cardiolipin synthase catalyzes the synthesis of cardiolipin by transferring a phosphatidyl group from a second CDP-diacylglycerol to PG. It requires a divalent metal cation cofactor.

Steps
1. NADH + Dihydroxyacetone phosphate + Hydrogen Ion => NAD + Glycerol 3-phosphate; catalysed by Glycerol-3-phosphate dehydrogenase [NAD(+)], cytoplasmic (Gpdh)
2. Stearoyl-CoA + Glycerol 3-phosphate => Coenzyme A + LPA(18:0/0:0); catalysed by BcDNA.GH07066 (mino)
3. LPA(18:0/0:0) + Oleoyl-CoA => Coenzyme A + PA(18:0/18:1(9Z)); catalysed by 1-acyl-sn-glycerol-3-phosphate acyltransferase (Agpat1)
4. Transport: PA(18:0/18:1(9Z)) [Mitochondrial Outer Membrane] => PA(18:0/18:1(9Z)) [Mitochondrial Inner Membrane]
5. Cytidine triphosphate + PA(18:0/18:1(9Z)) => CDP-DG(18:0/18:1(9Z)) + Pyrophosphate; catalysed by Phosphatidate cytidylyltransferase (CdsA-RA); EC 2.7.7.41
6. CDP-DG(18:0/18:1(9Z)) + Glycerol 3-phosphate => Cytidine monophosphate + PGP(18:0/18:1(9Z)); catalysed by CDP-diacylglycerol--glycerol-3-phosphate 3-phosphatidyltransferase (PL D); EC 2.7.8.5
7. Water + PGP(18:0/18:1(9Z)) => PG(18:0/18:1(9Z)) + Phosphate; catalysed by Phosphatidylglycerophosphatase and protein-tyrosine phosphatase 1 (PTPMT1)
8. PG(18:0/18:1(9Z)) + CDP-DG(18:1(9Z)/20:1(11Z)) => Cytidine monophosphate + CL(18:0/18:1(9Z)/18:1(9Z)/20:1(11Z)); catalysed by Probable cardiolipin synthase (CMP-forming) (CLS)

Linked pathways
Glycolysis via Dihydroxyacetone phosphate

Proteins
Phosphatidate cytidylyltransferase (CdsA-RA, B6IDT4); BcDNA.GH07066 (mino, Q9Y137); 1-acyl-sn-glycerol-3-phosphate acyltransferase (Agpat1, Q9VYJ4); Glycerol-3-phosphate dehydrogenase [NAD(+)], cytoplasmic (Gpdh, Q9VML0); CDP-diacylglycerol--glycerol-3-phosphate 3-phosphatidyltransferase (PL D, Q9VE36); Phosphatidylglycerophosphatase and protein-tyrosine phosphatase 1 (PTPMT1, Q9VCI6); Probable cardiolipin synthase (CMP-forming) (CLS, Q9VBN4)

Metabolites
CDP-DG(18:0/18:1(9Z)); CDP-DG(18:1(9Z)/20:1(11Z)); CL(18:0/18:1(9Z)/18:1(9Z)/20:1(11Z)); Coenzyme A; Cytidine monophosphate; Cytidine triphosphate; Dihydroxyacetone phosphate; Glycerol 3-phosphate; Hydrogen Ion; LPA(18:0/0:0); NAD; NADH; Oleoyl-CoA; PA(18:0/18:1(9Z)); PG(18:0/18:1(9Z)); PGP(18:0/18:1(9Z)); Phosphate; Pyrophosphate; Stearoyl-CoA; Water

References
PMID 21676256, PMID 22409430, PMID 21985965, PMID 10731132, PMID 12537568, PMID 12537572